# Selenocompound metabolism - Enterococcus faecalis ATCC 29212
KEGG pathway efq00450
Organism: Enterococcus faecalis ATCC 29212 (Prokaryotes > Bacteria > Bacilli > Enterococcus)
The steps and any description are KEGG's general ones. This genome's genes are matched to them by orthology.
Class: Metabolism > Metabolism of other amino acids

Reactions
- L-Selenocysteine => L-Alanine + Hydrogen selenide. L-Selenocysteine + Reduced acceptor <=> Hydrogen selenide + L-Alanine + Acceptor (R03599, EC 4.4.1.16). Catalysed by cysteine desulfurase / selenocysteine lyase: sufS (DR75_1141).
- Hydrogen selenide => Selenophosphoric acid. ATP + Hydrogen selenide + H2O <=> AMP + Selenophosphoric acid + Orthophosphate (R03595, EC 2.7.9.3). Catalysed by selenide, water dikinase: selD (DR75_1275).
- L-Seryl-tRNA(Sec) + Selenophosphoric acid => L-Selenocysteinyl-tRNA(Sec). L-Seryl-tRNA(Sec) + Selenophosphoric acid <=> L-Selenocysteinyl-tRNA(Sec) + Orthophosphate (R08219, EC 2.9.1.1). Catalysed by L-seryl-tRNA(Ser) seleniumtransferase: DR75_1706, DR75_2778.
- L-Selenocystathionine => Selenohomocysteine. L-Selenocystathionine + H2O <=> Selenohomocysteine + Ammonia + Pyruvate (R04941, EC 4.4.1.13). Catalysed by cysteine-S-conjugate beta-lyase: metC (DR75_2338); cysteine-S-conjugate beta-lyase: DR75_1593, DR75_2077.
- L-Selenomethionine => Selenomethionyl-tRNA(Met). ATP + L-Selenomethionine + tRNA(Met) <=> AMP + Diphosphate + Selenomethionyl-tRNA(Met) (R04773, EC 6.1.1.10). Catalysed by methionyl-tRNA synthetase: metG (DR75_2868).
- Selenate => Selenite. Selenite + H2O + Ferricytochrome c <=> Selenate + Ferrocytochrome c (R07229, EC 1.97.1.9). Catalysed by putative selenate reductase: ygfK (DR75_1290).
- Selenite => Hydrogen selenide. Hydrogen selenide + 3 NADP+ + 3 H2O <=> Selenite + 3 NADPH + 5 H+ (R03596, EC 1.8.1.9). Catalysed by thioredoxin reductase (NADPH): DR75_1433, trxB (DR75_414).
- Methylselenic acid => Methaneselenol. 2 NADPH + 2 H+ + Methylselenic acid <=> 2 NADP+ + 2 H2O + Methaneselenol (R09372, EC 1.8.1.9). Catalysed by thioredoxin reductase (NADPH): DR75_1433, trxB.
